Organism: Mus musculus
Category: Metabolic

Description:
A triglyceride (TG, triacylglycerol, TAG, or triacylglyceride) is an ester derived from glycerol and three fatty acids. Triglycerides are the main constituents of body fat in humans and other animals, as well as vegetable fat. They are also present in the blood to enable the bidirectional transference of adipose fat and blood glucose from the liver, and are a major component of human skin oils (Wikipedia). De novo biosynthesis of triglycerides is also known as the phosphatidic acid pathway, and it is mainly associated with the liver and adipose tissue. All membrane-localized enzymes are coloured dark green in the image. First, dihydroxyacetone phosphate (or glycerone phosphate) from glycolysis is used by the cytosolic enzyme glycerol-3-phosphate dehydrogenase [NAD(+)] to synthesize sn-glycerol 3-phosphate. Second, the mitochondrial outer membrane enzyme glycerol-3-phosphate acyltransferase esterifies an acyl-group to the sn-1 position of sn-glycerol 3-phosphate to form 1-acyl-sn-glycerol 3-phosphate (lysophosphatidic acid or LPA). The next three steps are localized to the endoplasmic reticulum membrane. The enzyme 1-acyl-sn-glycerol-3-phosphate acyltransferase converts LPA into phosphatidic acid (1,2-diacyl-sn-glycerol 3-phosphate) by esterifying an acyl-group to the sn-2 position of the glycerol backbone. Next, magnesium-dependent phosphatidate phosphatase catalyzes the conversion of phosphatidic acid into diacylglycerol. Last, the enzyme diacylglycerol O-acyltransferase synthesizes triacylglycerol from diacylglycerol and a fatty acyl-CoA.

Steps:
1. NADH + Dihydroxyacetone phosphate + Hydrogen Ion => NAD + Glycerol 3-phosphate; catalysed by Glycerol-3-phosphate dehydrogenase [NAD(+)], cytoplasmic (Gpd1)
2. Isoeicosanoyl-CoA + Glycerol 3-phosphate => Coenzyme A + LPA(i-20:0/0:0); catalysed by Glycerol-3-phosphate acyltransferase 1, mitochondrial (Gpam)
3. Transport: LPA(i-20:0/0:0) [Mitochondrial Outer Membrane] => LPA(i-20:0/0:0) [Endoplasmic Reticulum Membrane]
4. LPA(i-20:0/0:0) + Isoheptadecanoyl-CoA => Coenzyme A + PA(i-20:0/i-17:0); catalysed by 1-acyl-sn-glycerol-3-phosphate acyltransferase beta (Agpat2)
5. Water + PA(i-20:0/i-17:0) => DG(i-20:0/i-17:0/0:0) + Phosphate; catalysed by Phosphatidate phosphatase LPIN1 (Lpin1)
6. Isotetracosanoyl-CoA + DG(i-20:0/i-17:0/0:0) => Coenzyme A + TG(i-20:0/i-17:0/i-24:0); catalysed by Diacylglycerol O-acyltransferase 1 (Dgat1)

Linked pathways:
Glycolysis via Dihydroxyacetone phosphate

Proteins:
Diacylglycerol O-acyltransferase 1 (Dgat1, Q9Z2A7); Glycerol-3-phosphate acyltransferase 1, mitochondrial (Gpam, Q61586); Phosphatidate phosphatase LPIN1 (Lpin1, Q91ZP3); 1-acyl-sn-glycerol-3-phosphate acyltransferase beta (Agpat2, Q8K3K7); Glycerol-3-phosphate dehydrogenase [NAD(+)], cytoplasmic (Gpd1, P13707)

Metabolites:
Coenzyme A; DG(i-20:0/i-17:0/0:0); Dihydroxyacetone phosphate; Glycerol 3-phosphate; Hydrogen Ion; Isoeicosanoyl-CoA; Isoheptadecanoyl-CoA; Isotetracosanoyl-CoA; LPA(i-20:0/0:0); NAD; NADH; PA(i-20:0/i-17:0); Phosphate; TG(i-20:0/i-17:0/i-24:0); Water

Pathway: De Novo Triacylglycerol Biosynthesis TG(i-20:0/i-17:0/i-24:0) (SMP0103931, PW104971)